Organism: Pseudomonas aeruginosa NCGM2.S1
Category: Metabolite Pathway / Metabolic
Propagated by homology from SMP0002076

Summary
Most bacteria, including Escherichia coli, are composed of murein which protects and stabilizes the cell wall. Over half of the murein is broken down by Escherichia coli and recycled for the next generation. The main muropeptide is GlcNAc-anhydro-N-acetylmuramic acid (anhMurNAc)-l-Ala-γ-d-Glu-meso-Dap-d-Ala which enters the cytoplasm by AmpG protein. The peptide is then released from the muropeptide. 1,6-Anhydro-N-acetylmuramic acid (anhMurNAc) is recycled by its conversion to N-acetylglucosamine-phosphate (GlcNAc-P). The sugar is phosphorylated by anhydro-N-acetylmuramic acid kinase (AnmK) to produce MurNAc-P. Etherase cleaves MurNAc-P to produce N-acetyl-D-glucosamine 6-phosphate. The product can undergo further degradation or be recycled into peptidoglycan monomers. The pathway's final product is a peptidoglycan biosynthesis precursor, UDP-N-acetyl-α-D-muramate. The enzyme muropeptide ligase (mpl), attaches the recovered Ala-Glu-DAP tripeptide to the precursor UDP-N-acetyl-α-D-muramate to return to the peptide to the peptidoglycan biosynthetic pathway to synthesize the cell wall.

Pathway: 1,6-Anhydro-N-acetylmuramic Acid Recycling (SMP0479594)